# Metabolic pathways - Glutamicibacter arilaitensis (part 1 of 7)
KEGG pathway aai01100
Organism: Glutamicibacter arilaitensis (Prokaryotes > Bacteria > Actinomycetota > Glutamicibacter)
The steps and any description are KEGG's general ones. This genome's genes are matched to them by orthology.
Class: Pathway map

## Citrate cycle (TCA cycle, Krebs cycle) (module M00009, complete in this genome)
1. Acetyl-CoA + Oxaloacetate <=> Citrate. Citrate + CoA <=> Acetyl-CoA + H2O + Oxaloacetate (R00351, EC 2.3.3.1, 2.3.3.5). Catalysed by citrate synthase: gltA (AARI_21760); 2-methylcitrate synthase: prpC (AARI_11690).
2. Citrate <=> Isocitrate. Citrate <=> cis-Aconitate + H2O (R01325, EC 4.2.1.3). Catalysed by aconitate hydratase A / 2-methylisocitrate dehydratase: acn (AARI_19990). Then: Isocitrate <=> cis-Aconitate + H2O (R01900, EC 4.2.1.3). Catalysed by aconitate hydratase A / 2-methylisocitrate dehydratase: acn. Alternatively: Citrate <=> Isocitrate (R01324, EC 4.2.1.3). Catalysed by aconitate hydratase A / 2-methylisocitrate dehydratase: acn.
3. Isocitrate <=> 2-Oxoglutarate. Isocitrate + NADP+ <=> Oxalosuccinate + NADPH + H+ (R01899, EC 1.1.1.42). Catalysed by isocitrate dehydrogenase: icd (AARI_06450). Then: Oxalosuccinate <=> 2-Oxoglutarate + CO2 (R00268, EC 1.1.1.42). Catalysed by isocitrate dehydrogenase: icd. Alternatively: Isocitrate + NADP+ <=> 2-Oxoglutarate + CO2 + NADPH + H+ (R00267, EC 1.1.1.42). Catalysed by isocitrate dehydrogenase: icd.
4. 2-Oxoglutarate + Enzyme N6-(lipoyl)lysine => [Dihydrolipoyllysine-residue succinyltransferase] S-succinyldihydrolipoyllysine. 2-Oxoglutarate + Thiamin diphosphate <=> 3-Carboxy-1-hydroxypropyl-ThPP + CO2 (R00621, EC 1.2.4.2). Catalysed by multifunctional 2-oxoglutarate metabolism enzyme: sucA (AARI_12350). Then: 3-Carboxy-1-hydroxypropyl-ThPP + Enzyme N6-(lipoyl)lysine <=> [Dihydrolipoyllysine-residue succinyltransferase] S-succinyldihydrolipoyllysine + Thiamin diphosphate (R03316, EC 1.2.4.2). Catalysed by multifunctional 2-oxoglutarate metabolism enzyme: sucA. Alternatively: 2-Oxoglutarate + Enzyme N6-(lipoyl)lysine <=> [Dihydrolipoyllysine-residue succinyltransferase] S-succinyldihydrolipoyllysine + CO2 (R01700, EC 1.2.4.2). Catalysed by multifunctional 2-oxoglutarate metabolism enzyme: sucA.
5. [Dihydrolipoyllysine-residue succinyltransferase] S-succinyldihydrolipoyllysine => Succinyl-CoA + Enzyme N6-(dihydrolipoyl)lysine. Succinyl-CoA + Enzyme N6-(dihydrolipoyl)lysine <=> CoA + [Dihydrolipoyllysine-residue succinyltransferase] S-succinyldihydrolipoyllysine (R02570, EC 2.3.1.61). Catalysed by multifunctional 2-oxoglutarate metabolism enzyme: sucA.
6. Enzyme N6-(dihydrolipoyl)lysine <=> Enzyme N6-(lipoyl)lysine. Enzyme N6-(dihydrolipoyl)lysine + NAD+ <=> Enzyme N6-(lipoyl)lysine + NADH + H+ (R07618, EC 1.8.1.4). Catalysed by dihydrolipoyl dehydrogenase: lpdA (AARI_20270).
7. Succinyl-CoA <=> Succinate. ATP + Succinate + CoA <=> ADP + Orthophosphate + Succinyl-CoA (R00405, EC 6.2.1.5). Catalysed by succinyl-CoA synthetase alpha subunit: sucD (AARI_05700); succinyl-CoA synthetase beta subunit: sucC (AARI_05690). Alternatively: Succinyl-CoA + Acetate <=> Acetyl-CoA + Succinate (R10343, EC 2.8.3.18). Catalysed by succinyl-CoA:acetate CoA-transferase: cat1 (AARI_33970).
8. Succinate <=> Fumarate. Quinone + Succinate <=> Hydroquinone + Fumarate (R02164, EC 1.3.5.1). Catalysed by succinate dehydrogenase flavoprotein subunit: sdhA (AARI_07210), sdhA (AARI_17970); succinate dehydrogenase iron-sulfur subunit: sdhB (AARI_07200); succinate dehydrogenase cytochrome b subunit: sdhC (AARI_07230); succinate dehydrogenase membrane anchor subunit: sdhD (AARI_07220).
9. Fumarate <=> (S)-Malate. (S)-Malate <=> Fumarate + H2O (R01082, EC 4.2.1.2). Catalysed by fumarate hydratase, class I: AARI_25590; fumarate hydratase, class II: fumC (AARI_07610).
10. (S)-Malate <=> Oxaloacetate. (S)-Malate + Quinone <=> Oxaloacetate + Hydroquinone (R00361, EC 1.1.5.4). Catalysed by malate dehydrogenase (quinone): mqo (AARI_13630).

## Pentose phosphate pathway (Pentose phosphate cycle) (module M00004, complete in this genome)
1. beta-D-Glucose 6-phosphate <=> D-Glucono-1,5-lactone 6-phosphate. beta-D-Glucose 6-phosphate + NADP+ <=> D-Glucono-1,5-lactone 6-phosphate + NADPH + H+ (R02736, EC 1.1.1.363, 1.1.1.49). Catalysed by glucose-6-phosphate 1-dehydrogenase: zwf (AARI_18900). Alternatively: beta-D-Glucose 6-phosphate + NAD+ <=> D-Glucono-1,5-lactone 6-phosphate + NADH + H+ (R10907, EC 1.1.1.363). Catalysed by glucose-6-phosphate 1-dehydrogenase: zwf.
2. D-Glucono-1,5-lactone 6-phosphate <=> 6-Phospho-D-gluconate. D-Glucono-1,5-lactone 6-phosphate + H2O <=> 6-Phospho-D-gluconate (R02035, EC 3.1.1.31). Catalysed by 6-phosphogluconolactonase: pgl (AARI_18920).
3. 6-Phospho-D-gluconate <=> D-Ribulose 5-phosphate. 6-Phospho-D-gluconate + NADP+ <=> D-Ribulose 5-phosphate + CO2 + NADPH + H+ (R01528, EC 1.1.1.44). Catalysed by 6-phosphogluconate dehydrogenase: gnd (AARI_15520). Alternatively: 6-Phospho-D-gluconate + NAD+ <=> D-Ribulose 5-phosphate + CO2 + NADH + H+ (R10221, EC 1.1.1.343). Catalysed by 6-phosphogluconate dehydrogenase: gnd.
4. D-Ribulose 5-phosphate <=> D-Xylulose 5-phosphate (R01529, EC 5.1.3.1). Catalysed by ribulose-phosphate 3-epimerase: rpe (AARI_19650).
5. From the product of step 3: D-Ribulose 5-phosphate <=> D-Ribose 5-phosphate. D-Ribose 5-phosphate <=> D-Ribulose 5-phosphate (R01056, EC 5.3.1.6). Catalysed by ribose 5-phosphate isomerase B: rpi (AARI_18550).
6. D-Ribose 5-phosphate + D-Xylulose 5-phosphate <=> Sedoheptulose 7-phosphate + D-Glyceraldehyde 3-phosphate. Sedoheptulose 7-phosphate + D-Glyceraldehyde 3-phosphate <=> D-Ribose 5-phosphate + D-Xylulose 5-phosphate (R01641, EC 2.2.1.1). Catalysed by transketolase: tkt (AARI_18870), AARI_31590, AARI_31600.
7. Sedoheptulose 7-phosphate + D-Glyceraldehyde 3-phosphate <=> D-Erythrose 4-phosphate + D-Fructose 6-phosphate (R08575, EC 2.2.1.2). Catalysed by transaldolase: tal (AARI_18880).
8. D-Erythrose 4-phosphate + D-Xylulose 5-phosphate <=> D-Fructose 6-phosphate + D-Glyceraldehyde 3-phosphate. D-Fructose 6-phosphate + D-Glyceraldehyde 3-phosphate <=> D-Erythrose 4-phosphate + D-Xylulose 5-phosphate (R01067, EC 2.2.1.1). Catalysed by transketolase: tkt, AARI_31590, AARI_31600.
9. D-Fructose 6-phosphate <=> alpha-D-Glucose 6-phosphate. alpha-D-Glucose 6-phosphate <=> D-Fructose 6-phosphate (R13199, EC 5.3.1.9). Catalysed by glucose-6-phosphate isomerase: pgi (AARI_18890).
10. alpha-D-Glucose 6-phosphate <=> beta-D-Glucose 6-phosphate (R02739, EC 5.3.1.9). Catalysed by glucose-6-phosphate isomerase: pgi.

## Valine/isoleucine biosynthesis, pyruvate => valine / 2-oxobutanoate => isoleucine (module M00019, complete in this genome)
1. Pyruvate <=> (S)-2-Acetolactate. (S)-2-Acetolactate + CO2 <=> 2 Pyruvate (R00226, EC 2.2.1.6). Catalysed by acetolactate synthase I/II/III large subunit: AARI_01620, AARI_02260, AARI_05820, ilvB (AARI_13790); acetolactate synthase I/III small subunit: ilvN (AARI_13800).
2. (S)-2-Acetolactate <=> 3-Hydroxy-3-methyl-2-oxobutanoic acid (R05071, EC 1.1.1.86). Catalysed by ketol-acid reductoisomerase: ilvC (AARI_13810).
3. 3-Hydroxy-3-methyl-2-oxobutanoic acid => (R)-2,3-Dihydroxy-3-methylbutanoate. (R)-2,3-Dihydroxy-3-methylbutanoate + NADP+ <=> 3-Hydroxy-3-methyl-2-oxobutanoic acid + NADPH + H+ (R04440, EC 1.1.1.86). Catalysed by ketol-acid reductoisomerase: ilvC.
- Alternative to steps 2-3: (S)-2-Acetolactate => (R)-2,3-Dihydroxy-3-methylbutanoate. (R)-2,3-Dihydroxy-3-methylbutanoate + NADP+ <=> (S)-2-Acetolactate + NADPH + H+ (R04439, EC 1.1.1.86). Catalysed by ketol-acid reductoisomerase: ilvC.
4. (R)-2,3-Dihydroxy-3-methylbutanoate <=> 3-Methyl-2-oxobutanoic acid. (R)-2,3-Dihydroxy-3-methylbutanoate <=> 3-Methyl-2-oxobutanoic acid + H2O (R04441, EC 4.2.1.9). Catalysed by dihydroxy-acid dehydratase: ilvD (AARI_13390).
5. 3-Methyl-2-oxobutanoic acid <=> L-Valine. L-Valine + 2-Oxoglutarate <=> 3-Methyl-2-oxobutanoic acid + L-Glutamate (R01214, EC 2.6.1.42). Catalysed by branched-chain amino acid aminotransferase: ilvE (AARI_14250).
6. New starting compound: 2-Oxobutanoate <=> (S)-2-Aceto-2-hydroxybutanoate. Pyruvate + 2-Oxobutanoate <=> (S)-2-Aceto-2-hydroxybutanoate + CO2 (R08648, EC 2.2.1.6). Catalysed by acetolactate synthase I/II/III large subunit: AARI_01620, AARI_02260, AARI_05820, ilvB; acetolactate synthase I/III small subunit: ilvN.
7. (S)-2-Aceto-2-hydroxybutanoate <=> (R)-3-Hydroxy-3-methyl-2-oxopentanoate (R05069, EC 1.1.1.86). Catalysed by ketol-acid reductoisomerase: ilvC.
8. (R)-3-Hydroxy-3-methyl-2-oxopentanoate => (R)-2,3-Dihydroxy-3-methylpentanoate. (R)-2,3-Dihydroxy-3-methylpentanoate + NADP+ <=> (R)-3-Hydroxy-3-methyl-2-oxopentanoate + NADPH + H+ (R05068, EC 1.1.1.86). Catalysed by ketol-acid reductoisomerase: ilvC.
9. (R)-2,3-Dihydroxy-3-methylpentanoate <=> (S)-3-Methyl-2-oxopentanoic acid. (R)-2,3-Dihydroxy-3-methylpentanoate <=> (S)-3-Methyl-2-oxopentanoic acid + H2O (R05070, EC 4.2.1.9). Catalysed by dihydroxy-acid dehydratase: ilvD.
10. (S)-3-Methyl-2-oxopentanoic acid <=> L-Isoleucine. L-Isoleucine + 2-Oxoglutarate <=> (S)-3-Methyl-2-oxopentanoic acid + L-Glutamate (R02199, EC 2.6.1.42). Catalysed by branched-chain amino acid aminotransferase: ilvE.

## De novo purine biosynthesis, PRPP + glutamine => IMP (module M00048, complete in this genome)
1. 5-Phospho-alpha-D-ribose 1-diphosphate + L-Glutamine <=> 5-Phosphoribosylamine. 5-Phosphoribosylamine + Diphosphate + L-Glutamate <=> L-Glutamine + 5-Phospho-alpha-D-ribose 1-diphosphate + H2O (R01072, EC 2.4.2.14). Catalysed by amidophosphoribosyltransferase: purF (AARI_25160).
2. 5-Phosphoribosylamine <=> 5'-Phosphoribosylglycinamide. ATP + 5-Phosphoribosylamine + Glycine <=> ADP + Orthophosphate + 5'-Phosphoribosylglycinamide (R04144, EC 6.3.4.13). Catalysed by phosphoribosylamine---glycine ligase: purD (AARI_25130).
3. 5'-Phosphoribosylglycinamide <=> 5'-Phosphoribosyl-N-formylglycinamide. 10-Formyltetrahydrofolate + 5'-Phosphoribosylglycinamide <=> Tetrahydrofolate + 5'-Phosphoribosyl-N-formylglycinamide (R04325, EC 2.1.2.2). Catalysed by phosphoribosylglycinamide formyltransferase 1: purN (AARI_06210).
4. 5'-Phosphoribosyl-N-formylglycinamide <=> 2-(Formamido)-N1-(5'-phosphoribosyl)acetamidine. ATP + 5'-Phosphoribosyl-N-formylglycinamide + L-Glutamine + H2O <=> ADP + Orthophosphate + 2-(Formamido)-N1-(5'-phosphoribosyl)acetamidine + L-Glutamate (R04463, EC 6.3.5.3). Catalysed by phosphoribosylformylglycinamidine synthase subunit PurS: purS (AARI_02950); phosphoribosylformylglycinamidine synthase subunit PurQ / glutaminase: purQ (AARI_02940); phosphoribosylformylglycinamidine synthase subunit PurL: purL (AARI_02930).
5. 2-(Formamido)-N1-(5'-phosphoribosyl)acetamidine <=> Aminoimidazole ribotide. ATP + 2-(Formamido)-N1-(5'-phosphoribosyl)acetamidine <=> ADP + Orthophosphate + Aminoimidazole ribotide (R04208, EC 6.3.3.1). Catalysed by phosphoribosylformylglycinamidine cyclo-ligase: purM (AARI_25170).
6. Aminoimidazole ribotide <=> 5-Carboxyamino-1-(5-phospho-D-ribosyl)imidazole. ATP + Aminoimidazole ribotide + HCO3- <=> ADP + Orthophosphate + 5-Carboxyamino-1-(5-phospho-D-ribosyl)imidazole (R07404, EC 6.3.4.18). Catalysed by 5-(carboxyamino)imidazole ribonucleotide synthase: purK (AARI_07690).
7. 5-Carboxyamino-1-(5-phospho-D-ribosyl)imidazole <=> 1-(5-Phospho-D-ribosyl)-5-amino-4-imidazolecarboxylate (R07405, EC 5.4.99.18). Catalysed by 5-(carboxyamino)imidazole ribonucleotide mutase: purE (AARI_07680).
8. 1-(5-Phospho-D-ribosyl)-5-amino-4-imidazolecarboxylate <=> 1-(5'-Phosphoribosyl)-5-amino-4-(N-succinocarboxamide)-imidazole. ATP + 1-(5-Phospho-D-ribosyl)-5-amino-4-imidazolecarboxylate + L-Aspartate <=> ADP + Orthophosphate + 1-(5'-Phosphoribosyl)-5-amino-4-(N-succinocarboxamide)-imidazole (R04591, EC 6.3.2.6). Catalysed by phosphoribosylaminoimidazole-succinocarboxamide synthase: purC (AARI_25120).
9. 1-(5'-Phosphoribosyl)-5-amino-4-(N-succinocarboxamide)-imidazole <=> 1-(5'-Phosphoribosyl)-5-amino-4-imidazolecarboxamide. 1-(5'-Phosphoribosyl)-5-amino-4-(N-succinocarboxamide)-imidazole <=> Fumarate + 1-(5'-Phosphoribosyl)-5-amino-4-imidazolecarboxamide (R04559, EC 4.3.2.2). Catalysed by adenylosuccinate lyase: purB (AARI_28760).
10. 1-(5'-Phosphoribosyl)-5-amino-4-imidazolecarboxamide <=> 1-(5'-Phosphoribosyl)-5-formamido-4-imidazolecarboxamide. 10-Formyltetrahydrofolate + 1-(5'-Phosphoribosyl)-5-amino-4-imidazolecarboxamide <=> Tetrahydrofolate + 1-(5'-Phosphoribosyl)-5-formamido-4-imidazolecarboxamide (R04560, EC 2.1.2.3). Catalysed by phosphoribosylaminoimidazolecarboxamide formyltransferase / IMP cyclohydrolase: purH (AARI_06280).
11. 1-(5'-Phosphoribosyl)-5-formamido-4-imidazolecarboxamide <=> IMP. IMP + H2O <=> 1-(5'-Phosphoribosyl)-5-formamido-4-imidazolecarboxamide (R01127, EC 3.5.4.10). Catalysed by phosphoribosylaminoimidazolecarboxamide formyltransferase / IMP cyclohydrolase: purH.

## Histidine biosynthesis, PRPP => histidine (module M00026, complete in this genome)
1. 5-Phospho-alpha-D-ribose 1-diphosphate <=> 1-(5-Phospho-D-ribosyl)-ATP. 1-(5-Phospho-D-ribosyl)-ATP + Diphosphate <=> ATP + 5-Phospho-alpha-D-ribose 1-diphosphate (R01071, EC 2.4.2.17). Catalysed by ATP phosphoribosyltransferase: hisG (AARI_19580).
2. 1-(5-Phospho-D-ribosyl)-ATP <=> Phosphoribosyl-AMP. 1-(5-Phospho-D-ribosyl)-ATP + H2O <=> Phosphoribosyl-AMP + Diphosphate (R04035, EC 3.6.1.31). Catalysed by phosphoribosyl-ATP pyrophosphohydrolase: hisE (AARI_19590).
3. Phosphoribosyl-AMP <=> 5-(5-Phospho-D-ribosylaminoformimino)-1-(5-phosphoribosyl)-imidazole-4-carboxamide. Phosphoribosyl-AMP + H2O <=> 5-(5-Phospho-D-ribosylaminoformimino)-1-(5-phosphoribosyl)-imidazole-4-carboxamide (R04037, EC 3.5.4.19). Catalysed by phosphoribosyl-AMP cyclohydrolase: hisI (AARI_19510).
4. 5-(5-Phospho-D-ribosylaminoformimino)-1-(5-phosphoribosyl)-imidazole-4-carboxamide <=> N-(5'-Phospho-D-1'-ribulosylformimino)-5-amino-1-(5''-phospho-D-ribosyl)-4-imidazolecarboxamide (R04640, EC 5.3.1.16). Catalysed by phosphoribosyl isomerase A: hisA (AARI_11190).
5. N-(5'-Phospho-D-1'-ribulosylformimino)-5-amino-1-(5''-phospho-D-ribosyl)-4-imidazolecarboxamide <=> D-erythro-1-(Imidazol-4-yl)glycerol 3-phosphate. N-(5'-Phospho-D-1'-ribulosylformimino)-5-amino-1-(5''-phospho-D-ribosyl)-4-imidazolecarboxamide + L-Glutamine <=> D-erythro-1-(Imidazol-4-yl)glycerol 3-phosphate + 1-(5'-Phosphoribosyl)-5-amino-4-imidazolecarboxamide + L-Glutamate (R04558, EC 4.3.2.10). Catalysed by imidazole glycerol-phosphate synthase subunit HisF: hisF (AARI_19570); imidazole glycerol-phosphate synthase subunit HisH: hisH (AARI_11170).
6. D-erythro-1-(Imidazol-4-yl)glycerol 3-phosphate <=> 3-(Imidazol-4-yl)-2-oxopropyl phosphate. D-erythro-1-(Imidazol-4-yl)glycerol 3-phosphate <=> 3-(Imidazol-4-yl)-2-oxopropyl phosphate + H2O (R03457, EC 4.2.1.19). Catalysed by imidazoleglycerol-phosphate dehydratase: hisB (AARI_11160).
7. 3-(Imidazol-4-yl)-2-oxopropyl phosphate <=> L-Histidinol phosphate. L-Histidinol phosphate + 2-Oxoglutarate <=> 3-(Imidazol-4-yl)-2-oxopropyl phosphate + L-Glutamate (R03243, EC 2.6.1.9). Catalysed by histidinol-phosphate aminotransferase: hisC (AARI_11150), pat (AARI_18050), pat (AARI_28720).
8. L-Histidinol phosphate <=> L-Histidinol. L-Histidinol phosphate + H2O <=> L-Histidinol + Orthophosphate (R03013, EC 3.1.3.15). Catalysed by histidinol-phosphatase: AARI_12290.
9. L-Histidinol <=> L-Histidinal. L-Histidinol + NAD+ <=> L-Histidinal + NADH + H+ (R03012, EC 1.1.1.23). Catalysed by histidinol dehydrogenase: hisD (AARI_20630).
10. L-Histidinal <=> L-Histidine. L-Histidinal + H2O + NAD+ <=> L-Histidine + NADH + H+ (R01163, EC 1.1.1.23). Catalysed by histidinol dehydrogenase: hisD.

## Glycolysis (Embden-Meyerhof pathway), glucose => pyruvate (module M00001, complete in this genome)
1. alpha-D-Glucose <=> alpha-D-Glucose 6-phosphate. Polyphosphate + alpha-D-Glucose <=> Polyphosphate + alpha-D-Glucose 6-phosphate (R02189, EC 2.7.1.63). Catalysed by polyphosphate glucokinase: ppgK (AARI_27030).
2. alpha-D-Glucose 6-phosphate <=> D-Fructose 6-phosphate. Reaction R13199 (pgi), as in step 9 of module M00004.
3. D-Fructose 6-phosphate <=> D-Fructose 1,6-bisphosphate. ATP + D-Fructose 6-phosphate <=> ADP + D-Fructose 1,6-bisphosphate (R00756, EC 2.7.1.11). Catalysed by ATP-dependent phosphofructokinase / diphosphate-dependent phosphofructokinase: pfkA (AARI_23750).
4. D-Fructose 1,6-bisphosphate <=> Glycerone phosphate + D-Glyceraldehyde 3-phosphate (R01068, EC 4.1.2.13). Catalysed by fructose-bisphosphate aldolase, class II: fba (AARI_02070).
5. Glycerone phosphate <=> D-Glyceraldehyde 3-phosphate. D-Glyceraldehyde 3-phosphate <=> Glycerone phosphate (R01015, EC 5.3.1.1). Catalysed by triosephosphate isomerase (TIM): tpiA (AARI_19010).
6. D-Glyceraldehyde 3-phosphate <=> 3-Phospho-D-glyceroyl phosphate. D-Glyceraldehyde 3-phosphate + Orthophosphate + NAD+ <=> 3-Phospho-D-glyceroyl phosphate + NADH + H+ (R01061, EC 1.2.1.12). Catalysed by glyceraldehyde 3-phosphate dehydrogenase (phosphorylating): gap (AARI_15720), gap (AARI_19030).
7. 3-Phospho-D-glyceroyl phosphate <=> 3-Phospho-D-glycerate. ATP + 3-Phospho-D-glycerate <=> ADP + 3-Phospho-D-glyceroyl phosphate (R01512, EC 2.7.2.3). Catalysed by phosphoglycerate kinase: pgk (AARI_19020).
8. 3-Phospho-D-glycerate <=> 2-Phospho-D-glycerate. 2-Phospho-D-glycerate <=> 3-Phospho-D-glycerate (R01518, EC 5.4.2.11). Catalysed by 2,3-bisphosphoglycerate-dependent phosphoglycerate mutase: gpmA (AARI_05230).
9. 2-Phospho-D-glycerate <=> Phosphoenolpyruvate. 2-Phospho-D-glycerate <=> Phosphoenolpyruvate + H2O (R00658, EC 4.2.1.11). Catalysed by enolase 1/2/3: eno (AARI_07390).
10. Phosphoenolpyruvate <=> Pyruvate. ATP + Pyruvate <=> ADP + Phosphoenolpyruvate (R00200, EC 2.7.1.40). Catalysed by pyruvate kinase: pyk (AARI_19410).

## Lysine biosynthesis, succinyl-DAP pathway, aspartate => lysine (module M00016, complete in this genome)
1. L-Aspartate <=> 4-Phospho-L-aspartate. ATP + L-Aspartate <=> ADP + 4-Phospho-L-aspartate (R00480, EC 2.7.2.4). Catalysed by aspartate kinase: ask (AARI_03120).
2. 4-Phospho-L-aspartate <=> L-Aspartate 4-semialdehyde. L-Aspartate 4-semialdehyde + Orthophosphate + NADP+ <=> 4-Phospho-L-aspartate + NADPH + H+ (R02291, EC 1.2.1.11). Catalysed by aspartate-semialdehyde dehydrogenase: asd (AARI_23880).
3. L-Aspartate 4-semialdehyde <=> (2S,4S)-4-Hydroxy-2,3,4,5-tetrahydrodipicolinate. L-Aspartate 4-semialdehyde + Pyruvate <=> (2S,4S)-4-Hydroxy-2,3,4,5-tetrahydrodipicolinate + H2O (R10147, EC 4.3.3.7). Catalysed by 4-hydroxy-tetrahydrodipicolinate synthase: dapA (AARI_10800), AARI_16100.
4. (2S,4S)-4-Hydroxy-2,3,4,5-tetrahydrodipicolinate <=> 2,3,4,5-Tetrahydrodipicolinate. 2,3,4,5-Tetrahydrodipicolinate + NAD+ + H2O <=> (2S,4S)-4-Hydroxy-2,3,4,5-tetrahydrodipicolinate + NADH + H+ (R04198, EC 1.17.1.8). Catalysed by 4-hydroxy-tetrahydrodipicolinate reductase: dapB (AARI_10770). Alternatively: 2,3,4,5-Tetrahydrodipicolinate + NADP+ + H2O <=> (2S,4S)-4-Hydroxy-2,3,4,5-tetrahydrodipicolinate + NADPH + H+ (R04199, EC 1.17.1.8). Catalysed by 4-hydroxy-tetrahydrodipicolinate reductase: dapB.
5. 2,3,4,5-Tetrahydrodipicolinate <=> N-Succinyl-2-L-amino-6-oxoheptanedioate. Succinyl-CoA + 2,3,4,5-Tetrahydrodipicolinate + H2O <=> CoA + N-Succinyl-2-L-amino-6-oxoheptanedioate (R04365, EC 2.3.1.117). Catalysed by 2,3,4,5-tetrahydropyridine-2,6-dicarboxylate N-succinyltransferase: dapD (AARI_21740).
6. N-Succinyl-2-L-amino-6-oxoheptanedioate <=> N-Succinyl-LL-2,6-diaminoheptanedioate. N-Succinyl-LL-2,6-diaminoheptanedioate + 2-Oxoglutarate <=> N-Succinyl-2-L-amino-6-oxoheptanedioate + L-Glutamate (R04475, EC 2.6.1.17). Catalysed by acetylornithine/N-succinyldiaminopimelate aminotransferase: argD (AARI_11470); N-succinyldiaminopimelate aminotransferase: AARI_14470.
7. N-Succinyl-LL-2,6-diaminoheptanedioate <=> LL-2,6-Diaminoheptanedioate. N-Succinyl-LL-2,6-diaminoheptanedioate + H2O <=> Succinate + LL-2,6-Diaminoheptanedioate (R02734, EC 3.5.1.18). Catalysed by succinyl-diaminopimelate desuccinylase: dapE (AARI_21730).
8. LL-2,6-Diaminoheptanedioate <=> meso-2,6-Diaminoheptanedioate (R02735, EC 5.1.1.7). Catalysed by diaminopimelate epimerase: dapF (AARI_11050).
9. meso-2,6-Diaminoheptanedioate <=> L-Lysine. meso-2,6-Diaminoheptanedioate <=> L-Lysine + CO2 (R00451, EC 4.1.1.20). Catalysed by diaminopimelate decarboxylase: lysA (AARI_12580).

## Gluconeogenesis, oxaloacetate => fructose-6P (module M00003, complete in this genome)
1. Oxaloacetate <=> Phosphoenolpyruvate. GTP + Oxaloacetate <=> GDP + Phosphoenolpyruvate + CO2 (R00431, EC 4.1.1.32). Catalysed by phosphoenolpyruvate carboxykinase (GTP): pckG (AARI_05030). Alternatively: ITP + Oxaloacetate <=> IDP + Phosphoenolpyruvate + CO2 (R00726, EC 4.1.1.32). Catalysed by phosphoenolpyruvate carboxykinase (GTP): pckG.
2. Phosphoenolpyruvate <=> 2-Phospho-D-glycerate. Reaction R00658 (eno), as in step 9 of module M00001.
3. 2-Phospho-D-glycerate <=> 3-Phospho-D-glycerate. Reaction R01518 (gpmA), as in step 8 of module M00001.
4. 3-Phospho-D-glycerate <=> 3-Phospho-D-glyceroyl phosphate. Reaction R01512 (pgk), as in step 7 of module M00001.
5. 3-Phospho-D-glyceroyl phosphate <=> D-Glyceraldehyde 3-phosphate. Reaction R01061 (gap), as in step 6 of module M00001.
6. D-Glyceraldehyde 3-phosphate <=> Glycerone phosphate. Reaction R01015 (tpiA), as in step 5 of module M00001.
7. Glycerone phosphate + D-Glyceraldehyde 3-phosphate <=> D-Fructose 1,6-bisphosphate. Reaction R01068 (fba), as in step 4 of module M00001.
8. D-Fructose 1,6-bisphosphate <=> D-Fructose 6-phosphate. D-Fructose 1,6-bisphosphate + H2O <=> D-Fructose 6-phosphate + Orthophosphate (R00762, EC 3.1.3.11). Catalysed by fructose-1,6-bisphosphatase II: glpX (AARI_07650).

## C5 isoprenoid biosynthesis, non-mevalonate pathway (module M00096, complete in this genome)
1. D-Glyceraldehyde 3-phosphate + Pyruvate <=> 1-Deoxy-D-xylulose 5-phosphate. Pyruvate + D-Glyceraldehyde 3-phosphate <=> 1-Deoxy-D-xylulose 5-phosphate + CO2 (R05636, EC 2.2.1.7). Catalysed by 1-deoxy-D-xylulose-5-phosphate synthase: dxs (AARI_19960).
2. 1-Deoxy-D-xylulose 5-phosphate <=> 2-C-Methyl-D-erythritol 4-phosphate. 2-C-Methyl-D-erythritol 4-phosphate + NADP+ <=> 1-Deoxy-D-xylulose 5-phosphate + NADPH + H+ (R05688, EC 1.1.1.267). Catalysed by 1-deoxy-D-xylulose-5-phosphate reductoisomerase: dxr (AARI_09960).
3. 2-C-Methyl-D-erythritol 4-phosphate <=> 4-(Cytidine 5'-diphospho)-2-C-methyl-D-erythritol. 2-C-Methyl-D-erythritol 4-phosphate + CTP <=> 4-(Cytidine 5'-diphospho)-2-C-methyl-D-erythritol + Diphosphate (R05633, EC 2.7.7.60). Catalysed by 2-C-methyl-D-erythritol 4-phosphate cytidylyltransferase / 2-C-methyl-D-erythritol 2,4-cyclodiphosphate synthase: ispDF (AARI_05300).
4. 4-(Cytidine 5'-diphospho)-2-C-methyl-D-erythritol <=> 2-Phospho-4-(cytidine 5'-diphospho)-2-C-methyl-D-erythritol. 4-(Cytidine 5'-diphospho)-2-C-methyl-D-erythritol + ATP <=> 2-Phospho-4-(cytidine 5'-diphospho)-2-C-methyl-D-erythritol + ADP (R05634, EC 2.7.1.148). Catalysed by 4-diphosphocytidyl-2-C-methyl-D-erythritol kinase: ispE (AARI_07900).
5. 2-Phospho-4-(cytidine 5'-diphospho)-2-C-methyl-D-erythritol <=> 2-C-Methyl-D-erythritol 2,4-cyclodiphosphate. 2-Phospho-4-(cytidine 5'-diphospho)-2-C-methyl-D-erythritol <=> 2-C-Methyl-D-erythritol 2,4-cyclodiphosphate + CMP (R05637, EC 4.6.1.12). Catalysed by 2-C-methyl-D-erythritol 4-phosphate cytidylyltransferase / 2-C-methyl-D-erythritol 2,4-cyclodiphosphate synthase: ispDF.
6. 2-C-Methyl-D-erythritol 2,4-cyclodiphosphate <=> 1-Hydroxy-2-methyl-2-butenyl 4-diphosphate. 2-C-Methyl-D-erythritol 2,4-cyclodiphosphate + 2 Reduced ferredoxin <=> 1-Hydroxy-2-methyl-2-butenyl 4-diphosphate + H2O + 2 Oxidized ferredoxin (R08689, EC 1.17.7.1). Catalysed by (E)-4-hydroxy-3-methylbut-2-enyl-diphosphate synthase: ispG (AARI_10010). Alternatively: 1-Hydroxy-2-methyl-2-butenyl 4-diphosphate + H2O + Oxidized flavodoxin <=> 2-C-Methyl-D-erythritol 2,4-cyclodiphosphate + Reduced flavodoxin (R10859, EC 1.17.7.3). Catalysed by (E)-4-hydroxy-3-methylbut-2-enyl-diphosphate synthase: ispG.
7. 1-Hydroxy-2-methyl-2-butenyl 4-diphosphate <=> Isopentenyl diphosphate. 1-Hydroxy-2-methyl-2-butenyl 4-diphosphate + 2 Reduced ferredoxin + 2 H+ <=> Isopentenyl diphosphate + 2 Oxidized ferredoxin + H2O (R05884, EC 1.17.7.4). Catalysed by 4-hydroxy-3-methylbut-2-en-1-yl diphosphate reductase: ispH (AARI_22380).
8. Isopentenyl diphosphate <=> Dimethylallyl diphosphate (R01123, EC 5.3.3.2). Catalysed by isopentenyl-diphosphate Delta-isomerase: idi (AARI_13770).

## Deoxyribonucleotide biosynthesis, ADP/GDP/CDP/UDP => dATP/dGTP/dCTP/dUTP (module M00053, complete in this genome)
1. ADP <=> dADP. dADP + Thioredoxin disulfide + H2O <=> Thioredoxin + ADP (R02017, EC 1.17.4.1). Catalysed by ribonucleoside-diphosphate reductase alpha chain: nrdE (AARI_17830), nrdE2 (AARI_29940); ribonucleoside-diphosphate reductase beta chain: nrdF (AARI_17820), nrdF2 (AARI_29930).
2. dADP <=> dATP. ATP + dADP <=> ADP + dATP (R01137, EC 2.7.4.6). Catalysed by nucleoside-diphosphate kinase: ndk (AARI_18250).
3. New starting compound: GDP <=> dGDP. dGDP + Thioredoxin disulfide + H2O <=> GDP + Thioredoxin (R02019, EC 1.17.4.1). Catalysed by ribonucleoside-diphosphate reductase alpha chain: nrdE, nrdE2; ribonucleoside-diphosphate reductase beta chain: nrdF, nrdF2.
4. dGDP <=> dGTP. ATP + dGDP <=> ADP + dGTP (R01857, EC 2.7.4.6). Catalysed by nucleoside-diphosphate kinase: ndk.
5. New starting compound: CDP <=> dCDP. dCDP + Thioredoxin disulfide + H2O <=> Thioredoxin + CDP (R02024, EC 1.17.4.1). Catalysed by ribonucleoside-diphosphate reductase alpha chain: nrdE, nrdE2; ribonucleoside-diphosphate reductase beta chain: nrdF, nrdF2.
6. dCDP <=> dCTP. ATP + dCDP <=> ADP + dCTP (R02326, EC 2.7.4.6). Catalysed by nucleoside-diphosphate kinase: ndk.
7. New starting compound: UDP <=> dUDP. dUDP + Thioredoxin disulfide + H2O <=> Thioredoxin + UDP (R02018, EC 1.17.4.1). Catalysed by ribonucleoside-diphosphate reductase alpha chain: nrdE, nrdE2; ribonucleoside-diphosphate reductase beta chain: nrdF, nrdF2.
8. dUDP <=> dUTP. ATP + dUDP <=> ADP + dUTP (R02331, EC 2.7.4.6). Catalysed by nucleoside-diphosphate kinase: ndk.

## Shikimate pathway, phosphoenolpyruvate + erythrose-4P => chorismate (module M00022, complete in this genome)
1. Phosphoenolpyruvate + D-Erythrose 4-phosphate <=> 2-Dehydro-3-deoxy-D-arabino-heptonate 7-phosphate. Phosphoenolpyruvate + D-Erythrose 4-phosphate + H2O <=> 2-Dehydro-3-deoxy-D-arabino-heptonate 7-phosphate + Orthophosphate (R01826, EC 2.5.1.54). Catalysed by 3-deoxy-7-phosphoheptulonate synthase: aroG (AARI_12050).
2. 2-Dehydro-3-deoxy-D-arabino-heptonate 7-phosphate <=> 3-Dehydroquinate. 2-Dehydro-3-deoxy-D-arabino-heptonate 7-phosphate <=> 3-Dehydroquinate + Orthophosphate (R03083, EC 4.2.3.4). Catalysed by 3-dehydroquinate synthase: aroB (AARI_17240).
3. 3-Dehydroquinate <=> 3-Dehydroshikimate. 3-Dehydroquinate <=> 3-Dehydroshikimate + H2O (R03084, EC 4.2.1.10). Catalysed by 3-dehydroquinate dehydratase II: aroQ (AARI_25020).
4. 3-Dehydroshikimate <=> Shikimate. Shikimate + NADP+ <=> 3-Dehydroshikimate + NADPH + H+ (R02413, EC 1.1.1.25). Catalysed by shikimate dehydrogenase: AARI_26000.
5. Shikimate <=> Shikimate 3-phosphate. ATP + Shikimate <=> ADP + Shikimate 3-phosphate (R02412, EC 2.7.1.71). Catalysed by shikimate kinase: aroK (AARI_17250).
6. Shikimate 3-phosphate <=> 5-O-(1-Carboxyvinyl)-3-phosphoshikimate. Phosphoenolpyruvate + Shikimate 3-phosphate <=> Orthophosphate + 5-O-(1-Carboxyvinyl)-3-phosphoshikimate (R03460, EC 2.5.1.19). Catalysed by 3-phosphoshikimate 1-carboxyvinyltransferase: aroA (AARI_12310).
7. 5-O-(1-Carboxyvinyl)-3-phosphoshikimate <=> Chorismate. 5-O-(1-Carboxyvinyl)-3-phosphoshikimate <=> Chorismate + Orthophosphate (R01714, EC 4.2.3.5). Catalysed by chorismate synthase: aroC (AARI_17260).

## NAD biosynthesis, aspartate => quinolinate => NAD (module M00115, complete in this genome)
1. L-Aspartate <=> Iminoaspartate. L-Aspartate + Oxygen <=> Iminoaspartate + Hydrogen peroxide (R00481, EC 1.4.3.16). Catalysed by L-aspartate oxidase: nadB (AARI_13460). Alternatively: L-Aspartate + NAD+ <=> Iminoaspartate + NADH + H+ (R07410, EC 1.4.1.21). Catalysed by aspartate dehydrogenase: AARI_04360. Alternatively: L-Aspartate + NADP+ <=> Iminoaspartate + NADPH + H+ (R07407, EC 1.4.1.21). Catalysed by aspartate dehydrogenase: AARI_04360.
2. Iminoaspartate <=> Quinolinate. Quinolinate + 2 H2O + Orthophosphate <=> Iminoaspartate + Glycerone phosphate (R04292, EC 2.5.1.72). Catalysed by quinolinate synthase: nadA (AARI_13450).
3. Quinolinate <=> Nicotinate D-ribonucleotide. Nicotinate D-ribonucleotide + Diphosphate + CO2 <=> Quinolinate + 5-Phospho-alpha-D-ribose 1-diphosphate (R03348, EC 2.4.2.19). Catalysed by nicotinate-nucleotide pyrophosphorylase (carboxylating): nadC (AARI_13470).
4. Nicotinate D-ribonucleotide <=> Deamino-NAD+. ATP + Nicotinate D-ribonucleotide <=> Diphosphate + Deamino-NAD+ (R03005, EC 2.7.7.18). Catalysed by nicotinate-nucleotide adenylyltransferase: nadD (AARI_18130).
